Zeatin biosynthesis in Leuconostoc gelidum (strain JB7)
Subsystem of Path2Models BMID000000142171, a genome-scale metabolic model of Leuconostoc gelidum (strain JB7). It holds 1 reaction and 1 gene.
The model assigns no subsystems; reactions are grouped by the KEGG pathway of their KEGG reaction, so a group may be only a fragment of its pathway. Arrows are two-way because the pipeline did not curate directions.

1. delta2-isopentenyl-diphosphate:tRNA isopentenyltransferase, EC 2.5.1.75, 2.5.1.8
   Dimethylallyl diphosphate + polynucleotide <-> diphosphate(3-) + tRNA containing 6-isopentenyladenosine  (intracellular)
   Genes: miaA [C269_06850]